One subsystem of 2702.167 (emmamglass/Gardnerella_Pangenome), a genome-scale metabolic model of Gardnerella vaginalis: 5 reactions and 6 genes.
The model file names no subsystems; reactions are grouped by the subsystem or pathway that their identifiers have in BiGG, VMH, KEGG or MetaCyc, so a group may be only a fragment of its pathway.
Identifiers like gvg:HMPREF0421_20527 are KEGG genes, often of other species, which seem to stand in for this genome's matching genes.

1. 2-Hydroxybutyrate:NAD+ oxidoreductase, EC 1.1.1.27
   2-Hydroxybutyrate + NAD ⇌ NADH + H+ + 2-Oxobutyrate  (cytosol)
   Genes: gvg:HMPREF0421_20527 or gva:HMPREF0424_0663

2. 2-Oxobutanoate formate lyase, EC 2.3.1.-, 2.3.1.54
   2-Oxobutyrate + CoA ⇌ Propionyl-CoA + Formate  (cytosol)
   Genes: gvg:HMPREF0421_20633

3. PTAALT-RXN, EC 2.3.1.-, 2.3.1.222, 2.3.1.8
   Phosphate + Propionyl-CoA ⇌ CoA + Propionyl phosphate  (cytosol)
   Genes: gvh:HMPREF9231_0975

4. ATP:propanoate phosphotransferase, EC 2.7.2.1, 2.7.2.15
   Propionate + ATP ⇌ Propionyl phosphate + ADP  (cytosol)
   Genes: gvh:HMPREF9231_0976

5. Propane-1,2-diol:NAD+ oxidoreductase, EC 1.1.1.77
   1,2-Propanediol + NAD ⇌ NADH + H+ + L-Lactaldehyde  (cytosol)
   Genes: gvh:HMPREF9231_0868

Subsystem: Propanoate metabolism